Sulfur cycle - Dermacentor albipictus (winter tick)
KEGG pathway dalb01320
Organism: Dermacentor albipictus (winter tick) (Eukaryotes > Animals > other Arthropods > Chelicerates)
Genes are placed on KEGG's reference pathway by orthology. The organism may not use every step.
Class: Pathway map

Reactions
Sulfate => Adenylyl sulfate. ATP + Sulfate <=> Diphosphate + Adenylyl sulfate (R00529, EC 2.7.7.4). Catalysed by 3'-phosphoadenosine 5'-phosphosulfate synthase: Papss (139049184).
Adenylyl sulfate => 3'-Phosphoadenylyl sulfate. ATP + Adenylyl sulfate <=> ADP + 3'-Phosphoadenylyl sulfate (R00509, EC 2.7.1.25). Catalysed by 3'-phosphoadenosine 5'-phosphosulfate synthase: Papss.
